Cell Envelope Biosynthesis, Cellulose Metabolism in an organism or community that the file does not name
Subsystem of SRR9205841.asm1 (Gibbons-Lab/2021_microbiome_course_data), a genome-scale metabolic model of an organism or community that the file does not name. It holds 3 reactions and 5 genes.
The model file names no subsystems; reactions are grouped by the subsystem or pathway that their identifiers have in BiGG, VMH, KEGG or MetaCyc, so a group may be only a fragment of its pathway.

1. Cellulose synthase  UDP forming (CELLS)
   H2O [cytosol] + 4 UDPglucose [cytosol] → Cellulose (n=4 repeating units) [periplasm] + 4 H+ [cytosol] + 4 UDP [cytosol]
   Genes: k141_142_4 and k141_142_6 and k141_142_7

2. Endo 1 4 D glucanase cellolose (CELASEpp)
   Cellulose (n=4 repeating units) + H2O → 2 Cellobiose  (periplasm)
   Genes: k141_142_5

3. Beta glucosidase  periplasmic (BGLApp)
   Cellobiose + H2O → 2 D-Glucose  (periplasm)
   Genes: k141_167_34

Genes: k141_167_34, k141_142_5, k141_142_4, k141_142_6, k141_142_7